L-methionine degradation III in an organism or community that the file does not name
Subsystem of MAG1 (Sahak212/metabolic_models), a genome-scale metabolic model of an organism or community that the file does not name. It holds 4 reactions and 2 genes.

1. pyruvate:thiamin diphosphate acetaldehydetransferase (decarboxylating), EC 4.1.1.1
   H+ + Pyruvate + TPP → CO2 + 2-Hydroxyethyl-ThPP  (cytosol)
   Genes: gnl_Prokka_MAG1_2_2293949_2292282

2. rxn00544, EC 4.1.1.1
   TPP + Acetaldehyde ⇌ 2-Hydroxyethyl-ThPP  (cytosol)
   Genes: gnl_Prokka_MAG1_2_2293955_2292339

3. pyruvate carboxy-lyase (acetaldehyde-forming), EC 4.1.1.1
   H+ + Pyruvate → CO2 + Acetaldehyde  (cytosol)
   Genes: gnl_Prokka_MAG1_2_2293955_2292339

4. 4-Methyl-2-oxopentanoate decarboxylase, EC 4.1.1.1
   H+ + 4MOP → CO2 + 3-Methylbutanal  (cytosol)
   Genes: gnl_Prokka_MAG1_2_2293955_2292339

Genes: gnl_Prokka_MAG1_2_2293949_2292282, gnl_Prokka_MAG1_2_2293955_2292339